One subsystem of model_modified (SysBioChalmers/EnzymeConstrained_humanModels), a genome-scale metabolic model of Homo sapiens: 51 reactions and 29 genes.

1. Unspecific Monooxygenase, EC 1.14.14.1
   2 H+ + O2 + testosterone → 19-hydroxytestosterone + H2O  (cytosol)
   Genes: CYP2D6 or CYP3A5 or CYP2E1 or CYP2J2 or CYP1B1 or CYP3A7-CYP3A51P

2. HMR_2030, EC 1.14.14.1
   19-hydroxytestosterone + 2 H+ + O2 → 19-oxo-testosterone + 2 H2O  (cytosol)
   Genes: CYP2D6 or CYP3A5 or CYP2E1 or CYP2J2 or CYP1B1 or CYP3A7-CYP3A51P

3. HMR_2031, EC 1.14.14.1
   19-oxo-testosterone + 2 H+ + O2 → estradiol-17beta + formate + H2O  (cytosol)
   Genes: CYP2D6 or CYP3A5 or CYP2E1 or CYP2J2 or CYP1B1 or CYP3A7-CYP3A51P

4. HMR_2042, EC 1.14.14.1
   estradiol-17beta + H+ + NADPH + O2 → 2-hydroxyestradiol-17beta + H2O + NADP+  (cytosol)
   Genes: CYP2D6 or CYP3A5 or CYP2E1 or CYP2J2 or CYP1B1
   Evidence: PMID 9380738

5. HMR_2044, EC 2.1.1.6
   2-hydroxy-3-methoxy-17beta-estradiol + H+ + SAH ⇌ 2-hydroxyestradiol-17beta + SAM  (cytosol)
   Genes: COMT or LRRC51 or TOMT
   Evidence: PMID 9380738, 11559542

6. HMR_2045, EC 2.1.1.6
   2-hydroxyestradiol-17beta + SAM ⇌ 2-methoxyestradiol-17beta + H+ + SAH  (cytosol)
   Genes: COMT or LRRC51 or TOMT
   Evidence: PMID 11559542

7. HMR_2099, EC 1.11.1.7, 1.11.1.8, 1.11.2.2
   17beta-estradiol-2,3-semiquinone + 2 H+ + H2O ⇌ 2-hydroxyestradiol-17beta + H2O2  (cytosol)
   Genes: TPO or PRDX6

8. HMR_2032, EC 1.14.14.1
   4-androstene-3,17-dione + 2 H+ + O2 → 19-hydroxyandrostenedione + H2O  (cytosol)
   Genes: CYP2D6 or CYP3A5 or CYP2E1 or CYP2J2 or CYP1B1 or CYP3A7-CYP3A51P

9. HMR_2033, EC 1.14.14.1
   19-hydroxyandrostenedione + 2 H+ + O2 → 19-oxoandrostenedione + 2 H2O  (cytosol)
   Genes: CYP2D6 or CYP3A5 or CYP2E1 or CYP2J2 or CYP1B1 or CYP3A7-CYP3A51P

10. HMR_2034, EC 1.14.14.1
   19-oxoandrostenedione + 2 H+ + O2 → estrone + formate + H2O  (cytosol)
   Genes: CYP2D6 or CYP3A5 or CYP2E1 or CYP2J2 or CYP1B1 or CYP3A7-CYP3A51P

11. HMR_2036, EC 1.1.1.62
   estrone + H+ + NADPH → estradiol-17beta + NADP+  (cytosol)
   Genes: HSD17B6 or HSD17B1 or HSD17B7 or HSD17B11 or HSD17B8
   Evidence: PMID 19027824

12. HMR_2053, EC 1.14.14.1
   estrone + H+ + NADPH + O2 → 16alpha-hydroxyestrone + H2O + NADP+  (cytosol)
   Genes: CYP2D6 or CYP3A5 or CYP2E1 or CYP2J2 or CYP1B1
   Evidence: PMID 12038704, 10337002

13. HMR_2038, EC 3.1.6.1, 3.1.6.2
   estrone 3-sulfate + H2O → estrone + H+ + sulfate  (cytosol)
   Genes: STS

14. HMR_2043, EC 1.14.14.1
   estradiol-17beta + H+ + NADPH + O2 → 2-hydroxyestradiol-17beta + H2O + NADP+  (endoplasmic reticulum)
   Genes: CYP2D6 or CYP3A5 or CYP2E1 or CYP2J2 or CYP1B1
   Evidence: PMID 9380738

15. HMR_2052, EC 2.1.1.6
   4-hydroxyestrone + SAM ⇌ 4-methoxyestrone + H+ + SAH  (cytosol)
   Genes: COMT or LRRC51 or TOMT
   Evidence: PMID 9380738, 11559542

16. HMR_2054, EC 1.14.14.1
   estrone + H+ + NADPH + O2 → 16alpha-hydroxyestrone + H2O + NADP+  (endoplasmic reticulum)
   Genes: CYP2D6 or CYP3A5 or CYP2E1 or CYP2J2 or CYP1B1
   Evidence: PMID 12038704, 10337002

17. HMR_2059, EC 2.1.1.6
   2-hydroxyestrone + SAM ⇌ 2-methoxyestrone + H+ + SAH  (endoplasmic reticulum)
   Genes: COMT or LRRC51 or TOMT
   Evidence: PMID 11559542, 9380738

18. HMR_2060, EC 2.1.1.6
   2-hydroxy-3-methoxyestrone + H+ + SAH ⇌ 2-hydroxyestrone + SAM  (cytosol)
   Genes: COMT or LRRC51 or TOMT
   Evidence: PMID 9380738, 11559542

19. HMR_2058, EC 2.1.1.6
   2-hydroxyestrone + SAM ⇌ 2-methoxyestrone + H+ + SAH  (cytosol)
   Genes: COMT or LRRC51 or TOMT
   Evidence: PMID 11559542, 9380738

20. HMR_2061, EC 1.11.1.7, 1.11.1.8, 1.11.2.2
   2-hydroxyestrone + H2O2 ⇌ estrone-2,3-semiquinone + 2 H+ + H2O  (cytosol)
   Genes: TPO or PRDX6

21. HMR_2063, EC 1.11.1.7, 1.11.1.8, 1.11.2.2
   2-hydroxyestrone + H2O2 ⇌ estrone-2,3-semiquinone + 2 H+ + H2O  (endoplasmic reticulum)
   Genes: TPO or PRDX6

22. HMR_2068, EC 2.5.1.18
   2-hydroxyestrone-1-S-glutathione ⇌ estrone-2,3-quinone + GSH  (cytosol)
   Genes: MGST1 or GSTO2 or GSTP1 or MGST2 or GSTZ1 or GSTM1 or MGST3 or GSTO1 or GSTM4 or GSTA4 or GSTK1 or GSTM2
   Evidence: PMID 9380738, 12119004

23. HMR_2072, EC 2.5.1.18
   2-hydroxyestrone-4-S-glutathione ⇌ estrone-2,3-quinone + GSH  (cytosol)
   Genes: MGST1 or GSTO2 or GSTP1 or MGST2 or GSTZ1 or GSTM1 or MGST3 or GSTO1 or GSTM4 or GSTA4 or GSTK1 or GSTM2
   Evidence: PMID 9380738

24. HMR_2083, EC 2.5.1.18
   4-hydroxyestrone-2-S-glutathione ⇌ estrone-3,4-quinone + GSH  (cytosol)
   Genes: MGST1 or GSTO2 or GSTP1 or MGST2 or GSTZ1 or GSTM1 or MGST3 or GSTO1 or GSTM4 or GSTA4 or GSTK1 or GSTM2
   Evidence: PMID 9380738, 12119004

25. HMR_2095, EC 2.5.1.18
   17beta-estradiol-3,4-quinone + GSH ⇌ 4-hydroxy-17beta-estradiol-2-S-glutathione  (cytosol)
   Genes: MGST1 or GSTO2 or GSTP1 or MGST2 or GSTZ1 or GSTM1 or MGST3 or GSTO1 or GSTM4 or GSTA4 or GSTK1 or GSTM2
   Evidence: PMID 12119004, 9380738

26. HMR_2106, EC 2.5.1.18
   17beta-estradiol-2,3-quinone + GSH ⇌ 2-hydroxy-17beta-estradiol-4-S-glutathione  (cytosol)
   Genes: MGST1 or GSTO2 or GSTP1 or MGST2 or GSTZ1 or GSTM1 or MGST3 or GSTO1 or GSTM4 or GSTA4 or GSTK1 or GSTM2
   Evidence: PMID 9705753

27. HMR_2110, EC 2.5.1.18
   17beta-estradiol-2,3-quinone + GSH ⇌ 2-hydroxy-17beta-estradiol-1-S-glutathione  (cytosol)
   Genes: MGST1 or GSTO2 or GSTP1 or MGST2 or GSTZ1 or GSTM1 or MGST3 or GSTO1 or GSTM4 or GSTA4 or GSTK1 or GSTM2
   Evidence: PMID 9380738

28. HMR_2069, EC 2.5.1.18
   2-hydroxyestrone-1-S-glutathione ⇌ estrone-2,3-quinone + GSH  (mitochondria)
   Genes: MGST1 or GSTO2 or GSTP1 or MGST2 or GSTZ1 or GSTM1 or MGST3 or GSTO1 or GSTM4 or GSTA4 or GSTK1 or GSTM2
   Evidence: PMID 9380738, 12119004

29. HMR_2073, EC 2.5.1.18
   2-hydroxyestrone-4-S-glutathione ⇌ estrone-2,3-quinone + GSH  (mitochondria)
   Genes: MGST1 or GSTO2 or GSTP1 or MGST2 or GSTZ1 or GSTM1 or MGST3 or GSTO1 or GSTM4 or GSTA4 or GSTK1 or GSTM2
   Evidence: PMID 9380738

30. HMR_2084, EC 2.5.1.18
   4-hydroxyestrone-2-S-glutathione ⇌ estrone-3,4-quinone + GSH  (mitochondria)
   Genes: MGST1 or GSTO2 or GSTP1 or MGST2 or GSTZ1 or GSTM1 or MGST3 or GSTO1 or GSTM4 or GSTA4 or GSTK1 or GSTM2
   Evidence: PMID 9380738, 12119004

31. HMR_2096, EC 2.5.1.18
   17beta-estradiol-3,4-quinone + GSH ⇌ 4-hydroxy-17beta-estradiol-2-S-glutathione  (mitochondria)
   Genes: MGST1 or GSTO2 or GSTP1 or MGST2 or GSTZ1 or GSTM1 or MGST3 or GSTO1 or GSTM4 or GSTA4 or GSTK1 or GSTM2
   Evidence: PMID 12119004, 9380738

32. HMR_2107, EC 2.5.1.18
   17beta-estradiol-2,3-quinone + GSH ⇌ 2-hydroxy-17beta-estradiol-4-S-glutathione  (mitochondria)
   Genes: MGST1 or GSTO2 or GSTP1 or MGST2 or GSTZ1 or GSTM1 or MGST3 or GSTO1 or GSTM4 or GSTA4 or GSTK1 or GSTM2
   Evidence: PMID 9705753

33. HMR_2111, EC 2.5.1.18
   17beta-estradiol-2,3-quinone + GSH ⇌ 2-hydroxy-17beta-estradiol-1-S-glutathione  (mitochondria)
   Genes: MGST1 or GSTO2 or GSTP1 or MGST2 or GSTZ1 or GSTM1 or MGST3 or GSTO1 or GSTM4 or GSTA4 or GSTK1 or GSTM2
   Evidence: PMID 9380738

34. HMR_2070, EC 2.5.1.18
   2-hydroxyestrone-1-S-glutathione ⇌ estrone-2,3-quinone + GSH  (endoplasmic reticulum)
   Genes: MGST1 or GSTO2 or GSTP1 or MGST2 or GSTZ1 or GSTM1 or MGST3 or GSTO1 or GSTM4 or GSTA4 or GSTK1 or GSTM2
   Evidence: PMID 9380738, 12119004

35. HMR_2074, EC 2.5.1.18
   2-hydroxyestrone-4-S-glutathione ⇌ estrone-2,3-quinone + GSH  (endoplasmic reticulum)
   Genes: MGST1 or GSTO2 or GSTP1 or MGST2 or GSTZ1 or GSTM1 or MGST3 or GSTO1 or GSTM4 or GSTA4 or GSTK1 or GSTM2
   Evidence: PMID 9380738

36. HMR_2085, EC 2.5.1.18
   4-hydroxyestrone-2-S-glutathione ⇌ estrone-3,4-quinone + GSH  (endoplasmic reticulum)
   Genes: MGST1 or GSTO2 or GSTP1 or MGST2 or GSTZ1 or GSTM1 or MGST3 or GSTO1 or GSTM4 or GSTA4 or GSTK1 or GSTM2
   Evidence: PMID 9380738, 12119004

37. HMR_2097, EC 2.5.1.18
   17beta-estradiol-3,4-quinone + GSH ⇌ 4-hydroxy-17beta-estradiol-2-S-glutathione  (endoplasmic reticulum)
   Genes: MGST1 or GSTO2 or GSTP1 or MGST2 or GSTZ1 or GSTM1 or MGST3 or GSTO1 or GSTM4 or GSTA4 or GSTK1 or GSTM2
   Evidence: PMID 12119004, 9380738

38. HMR_2108, EC 2.5.1.18
   17beta-estradiol-2,3-quinone + GSH ⇌ 2-hydroxy-17beta-estradiol-4-S-glutathione  (endoplasmic reticulum)
   Genes: MGST1 or GSTO2 or GSTP1 or MGST2 or GSTZ1 or GSTM1 or MGST3 or GSTO1 or GSTM4 or GSTA4 or GSTK1 or GSTM2
   Evidence: PMID 9705753

39. HMR_2112, EC 2.5.1.18
   17beta-estradiol-2,3-quinone + GSH ⇌ 2-hydroxy-17beta-estradiol-1-S-glutathione  (endoplasmic reticulum)
   Genes: MGST1 or GSTO2 or GSTP1 or MGST2 or GSTZ1 or GSTM1 or MGST3 or GSTO1 or GSTM4 or GSTA4 or GSTK1 or GSTM2
   Evidence: PMID 9380738

40. HMR_2071, EC 2.5.1.18
   2-hydroxyestrone-1-S-glutathione ⇌ estrone-2,3-quinone + GSH  (peroxisome)
   Genes: MGST1 or GSTO2 or GSTP1 or MGST2 or GSTZ1 or GSTM1 or MGST3 or GSTO1 or GSTM4 or GSTA4 or GSTK1 or GSTM2
   Evidence: PMID 9380738, 12119004

41. HMR_2075, EC 2.5.1.18
   2-hydroxyestrone-4-S-glutathione ⇌ estrone-2,3-quinone + GSH  (peroxisome)
   Genes: MGST1 or GSTO2 or GSTP1 or MGST2 or GSTZ1 or GSTM1 or MGST3 or GSTO1 or GSTM4 or GSTA4 or GSTK1 or GSTM2
   Evidence: PMID 9380738

42. HMR_2086, EC 2.5.1.18
   4-hydroxyestrone-2-S-glutathione ⇌ estrone-3,4-quinone + GSH  (peroxisome)
   Genes: MGST1 or GSTO2 or GSTP1 or MGST2 or GSTZ1 or GSTM1 or MGST3 or GSTO1 or GSTM4 or GSTA4 or GSTK1 or GSTM2
   Evidence: PMID 9380738, 12119004

43. HMR_2098, EC 2.5.1.18
   17beta-estradiol-3,4-quinone + GSH ⇌ 4-hydroxy-17beta-estradiol-2-S-glutathione  (peroxisome)
   Genes: MGST1 or GSTO2 or GSTP1 or MGST2 or GSTZ1 or GSTM1 or MGST3 or GSTO1 or GSTM4 or GSTA4 or GSTK1 or GSTM2
   Evidence: PMID 12119004, 9380738

44. HMR_2109, EC 2.5.1.18
   17beta-estradiol-2,3-quinone + GSH ⇌ 2-hydroxy-17beta-estradiol-4-S-glutathione  (peroxisome)
   Genes: MGST1 or GSTO2 or GSTP1 or MGST2 or GSTZ1 or GSTM1 or MGST3 or GSTO1 or GSTM4 or GSTA4 or GSTK1 or GSTM2
   Evidence: PMID 9705753

45. HMR_2113, EC 2.5.1.18
   17beta-estradiol-2,3-quinone + GSH ⇌ 2-hydroxy-17beta-estradiol-1-S-glutathione  (peroxisome)
   Genes: MGST1 or GSTO2 or GSTP1 or MGST2 or GSTZ1 or GSTM1 or MGST3 or GSTO1 or GSTM4 or GSTA4 or GSTK1 or GSTM2
   Evidence: PMID 9380738

46. HMR_2076, EC 1.11.1.7, 1.11.1.8, 1.11.2.2
   4-hydroxyestrone + H2O2 ⇌ estrone-3,4-semiquinone + 2 H+ + H2O  (cytosol)
   Genes: TPO or PRDX6

47. HMR_2078, EC 1.11.1.7, 1.11.1.8, 1.11.2.2
   4-hydroxyestrone + H2O2 ⇌ estrone-3,4-semiquinone + 2 H+ + H2O  (endoplasmic reticulum)
   Genes: TPO or PRDX6

48. Peroxidase, EC 1.11.1.7, 1.11.1.8, 1.11.2.2
   17beta-estradiol-3,4-semiquinone + 2 H2O ⇌ 4-hydroxy-17beta-estradiol + H2O2  (cytosol)
   Genes: TPO or PRDX6

49. HMR_2048, EC 2.1.1.6
   4-hydroxy-17beta-estradiol + SAM ⇌ 4-methoxy-17beta-estradiol + H+ + SAH  (cytosol)
   Genes: COMT or LRRC51 or TOMT
   Evidence: PMID 9380738, 11559542

50. Peroxidase, EC 1.11.1.7, 1.11.1.8, 1.11.2.2
   17beta-estradiol-3,4-semiquinone + 2 H2O ⇌ 4-hydroxy-17beta-estradiol + H2O2  (lysosome)
   Genes: TPO or PRDX6

51. HMR_2100, EC 1.11.1.7, 1.11.1.8, 1.11.2.2
   17beta-estradiol-2,3-semiquinone + 2 H+ + H2O ⇌ 2-hydroxyestradiol-17beta + H2O2  (lysosome)
   Genes: TPO or PRDX6

Genes: CYP2D6, CYP3A5, CYP2E1, CYP2J2, CYP1B1, CYP3A7-CYP3A51P, HSD17B6, HSD17B1, HSD17B7, HSD17B11, HSD17B8, STS, COMT, LRRC51, TOMT, TPO, PRDX6, MGST1, GSTO2, GSTP1, MGST2, GSTZ1, GSTM1, MGST3, GSTO1, GSTM4, GSTA4, GSTK1, GSTM2

Subsystem: Estrogen metabolism